reductive monocarboxylic acid cycle in an organism or community that the file does not name
Subsystem of filtered-Reactions.tbl (DriesClose/Validation-PaRMMoSaHN), a genome-scale metabolic model of an organism or community that the file does not name. It holds 5 reactions and 2 genes.

- CoA + 2-Oxobutyrate → Formate + Propionyl-CoA in the cytosol. propanoyl-CoA:formate C-propanoyltransferase (EC 2.3.1.54), encoded by NOEMGP_10350.
- Pyruvate + CoA → Acetyl-CoA + Formate in the cytosol. Acetyl-CoA:formate C-acetyltransferase (EC 2.3.1.54), encoded by NOEMGP_10350.
- CO2 + H+ + Acetyl-CoA + 2 Reducedferredoxin ⇌ Pyruvate + CoA + 2 Oxidizedferredoxin in the cytosol. pyruvate ferredoxin oxidoreductase (EC 1.2.7.1, 1.2.7.2), encoded by NOEMGP_03035.
- Pyruvate + 2 H+ + CoA + FMN → CO2 + Acetyl-CoA + FMNH2 in the cytosol. PDH2 (EC 1.2.7.1, 1.2.7.2), encoded by NOEMGP_03035.
- CoA + 2-Oxobutyrate + 2 Oxidizedferredoxin → CO2 + H+ + Propionyl-CoA + 2 Reducedferredoxin in the cytosol. 2-oxobutanoate:ferredoxin 2-oxidoreductase (CoA-propionylating) (EC 1.2.7.1, 1.2.7.2), encoded by NOEMGP_03035.